blankName (JBiaggi/GECKO): Exchange and demand reactions
Organism: Yarrowia lipolytica CLIB122
3 reactions.

Boundary reactions, extracellular, leaves the system: D-mannitol; erythritol.

Boundary reactions, cytoplasm, enters the system: prot_pool.